Glycine, serine and threonine metabolism in an organism or community that the file does not name
Subsystem of Mergem of Model Exported from COBRA Toolbox translated to bigg (mergem v1.1.0) (felipeg210303/GEMcompare), a genome-scale metabolic model of an organism or community that the file does not name. It holds 7 reactions.
The model file names no subsystems; reactions are grouped by the subsystem or pathway that their identifiers have in BiGG, VMH, KEGG or MetaCyc, so a group may be only a fragment of its pathway.

- ATP + L-Homoserine -> ADP + H+ + O-Phospho-L-homoserine in the cytoplasm. Homoserine kinase (EC 2.7.1.39), no gene assigned.
- H2O + O-Phospho-L-homoserine -> Phosphate + L-Threonine in the cytoplasm. Threonine synthase (EC 4.2.3.1), no gene assigned.
- Glycine + H+ + Lipoylprotein -> S Aminomethyldihydrolipoylprotein + CO2 in the cytoplasm. Glycine-cleavage complex (EC 1.4.4.2), no gene assigned.
- ATP + (R)-Glycerate -> 3-Phospho-D-glycerate + ADP + H+ in the cytoplasm. Glycerate kinase (EC 2.7.1.31), no gene assigned.
- Choline + FAD -> Betaine aldehyde + FADH2 in the cytoplasm. Choline dehydrogenase  FAD dependent (EC 1.1.99.1), no gene assigned.
- [Protein]-S8-aminomethyldihydrolipoyllysine + 5,6,7,8-Tetrahydrofolate -> Dihydrolipoylprotein + 5,10-Methylenetetrahydrofolate + Ammonium in the cytoplasm. [protein]-S8-aminomethyldihydrolipoyllysine:tetrahydrofolateaminomethyltransferase(ammonia-forming), no gene assigned.
- ATP + Glycine + TRNA(Gly) -> AMP + Glycyl-tRNA(Gly) + Diphosphate in the cytoplasm. Glycyl-tRNA synthetase (EC 6.1.1.14), no gene assigned.